Nucleotides and nucleic acids in an organism or community that the file does not name
Subsystem of SRR9219860.asm1 (Gibbons-Lab/2021_microbiome_course_data), a genome-scale metabolic model of an organism or community that the file does not name. It holds 5 reactions and 6 genes.
The model file names no subsystems; reactions are grouped by the subsystem or pathway that their identifiers have in BiGG, VMH, KEGG or MetaCyc, so a group may be only a fragment of its pathway.

- Guanosine 3 phosphate + H2O <-> Guanosine + Phosphate in the cytosol. 3  nucleotidase  guanosine 3  phosphate (EC 3.1.3.6), encoded by k141_1804_11.
- ATP + Deoxycytidine -> ADP + DCMP + H+ in the cytosol. Deoxycytidine kinase (EC 2.7.1.145, 2.7.1.213, 2.7.1.74), encoded by k141_2146_181.
- ATP + N2-Formyl-N1-(5-phospho-D-ribosyl)glycinamide + L-Glutamine + H2O -> ADP + 2-(Formamido)-N1-(5-phospho-D-ribosyl)acetamidine + L-Glutamate + 2 H+ + Phosphate in the cytosol. Phosphoribosylformylglycinamidine synthase (EC 6.3.5.3), encoded by k141_2208_295.
- ATP + 2-(Formamido)-N1-(5-phospho-D-ribosyl)acetamidine -> ADP + 5-amino-1-(5-phospho-D-ribosyl)imidazole + H+ + Phosphate in the cytosol. Phosphoribosylaminoimidazole synthetase (EC 6.3.3.1), encoded by k141_2208_233.
- 2 H2O + O2 + Urate -> Allantoin + CO2 + Hydrogen peroxide in the cytosol. Uricase (EC 1.7.3.3), encoded by k141_2131_1 or k141_624_9.